Pathway: Fatty acid metabolism - Alloalcanivorax dieselolei
KEGG pathway adi01212
Organism: Alloalcanivorax dieselolei (Prokaryotes > Bacteria > other Gammaproteobacteria > Alloalcanivorax)
Genes are placed on KEGG's reference pathway by orthology. The organism may not use every step.
Class: Pathway map

## Fatty acid biosynthesis, elongation (module M00083, complete in this genome)
1) Acetyl-[acyl-carrier protein] + Malonyl-[acyl-carrier protein] => Acetoacetyl-[acp]. Acetyl-[acyl-carrier protein] + Malonyl-[acyl-carrier protein] <=> Acetoacetyl-[acp] + CO2 + Acyl-carrier protein (R04355, EC 2.3.1.179, 2.3.1.41). Catalysed by 3-oxoacyl-[acyl-carrier-protein] synthase I: fabB (B5T_01550); 3-oxoacyl-[acyl-carrier-protein] synthase II: fabF (B5T_02729).
2) Acetoacetyl-[acp] => (3R)-3-Hydroxybutanoyl-[acyl-carrier protein]. (3R)-3-Hydroxybutanoyl-[acyl-carrier protein] + NADP+ <=> Acetoacetyl-[acp] + NADPH + H+ (R04533, EC 1.1.1.100). Catalysed by 3-oxoacyl-[acyl-carrier protein] reductase: fabG (B5T_01458), B5T_01585, B5T_02012, B5T_02062, fabG (B5T_02731), B5T_02779, B5T_03253, B5T_03512, B5T_03947.
3) (3R)-3-Hydroxybutanoyl-[acyl-carrier protein] => But-2-enoyl-[acyl-carrier protein]. (3R)-3-Hydroxybutanoyl-[acyl-carrier protein] <=> But-2-enoyl-[acyl-carrier protein] + H2O (R04428, EC 4.2.1.59). Catalysed by 3-hydroxyacyl-[acyl-carrier protein] dehydratase / trans-2-decenoyl-[acyl-carrier protein] isomerase: fabA (B5T_01551); 3-hydroxyacyl-[acyl-carrier-protein] dehydratase: fabZ (B5T_01932).
4) But-2-enoyl-[acyl-carrier protein] => Butyryl-[acp]. Butyryl-[acp] + NAD+ <=> But-2-enoyl-[acyl-carrier protein] + NADH + H+ (R04429, EC 1.3.1.9). Catalysed by enoyl-[acyl-carrier protein] reductase I: fabI (B5T_02375). Alternatively: Butyryl-[acp] + NADP+ <=> But-2-enoyl-[acyl-carrier protein] + NADPH + H+ (R04430, EC 1.3.1.10). Catalysed by enoyl-[acyl-carrier protein] reductase I: fabI.
5) Butyryl-[acp] + Malonyl-[acyl-carrier protein] => 3-Oxohexanoyl-[acp]. Butyryl-[acp] + Malonyl-[acyl-carrier protein] <=> 3-Oxohexanoyl-[acp] + CO2 + Acyl-carrier protein (R04952, EC 2.3.1.179, 2.3.1.41). Catalysed by 3-oxoacyl-[acyl-carrier-protein] synthase I: fabB; 3-oxoacyl-[acyl-carrier-protein] synthase II: fabF.
6) 3-Oxohexanoyl-[acp] => (3R)-3-Hydroxyhexanoyl-[acyl-carrier protein]. (3R)-3-Hydroxyhexanoyl-[acyl-carrier protein] + NADP+ <=> 3-Oxohexanoyl-[acp] + NADPH + H+ (R04953, EC 1.1.1.100). Catalysed by 3-oxoacyl-[acyl-carrier protein] reductase: fabG, B5T_01585, B5T_02012, B5T_02062, B5T_02779, B5T_03253, B5T_03512, B5T_03947.
7) (3R)-3-Hydroxyhexanoyl-[acyl-carrier protein] => trans-Hex-2-enoyl-[acp]. (3R)-3-Hydroxyhexanoyl-[acyl-carrier protein] <=> trans-Hex-2-enoyl-[acp] + H2O (R04954, EC 4.2.1.59). Catalysed by 3-hydroxyacyl-[acyl-carrier protein] dehydratase / trans-2-decenoyl-[acyl-carrier protein] isomerase: fabA; 3-hydroxyacyl-[acyl-carrier-protein] dehydratase: fabZ.
8) trans-Hex-2-enoyl-[acp] => Hexanoyl-[acp]. Hexanoyl-[acp] + NAD+ <=> trans-Hex-2-enoyl-[acp] + NADH + H+ (R04955, EC 1.3.1.9). Catalysed by enoyl-[acyl-carrier protein] reductase I: fabI. Alternatively: Hexanoyl-[acp] + NADP+ <=> trans-Hex-2-enoyl-[acp] + NADPH + H+ (R04956, EC 1.3.1.10). Catalysed by enoyl-[acyl-carrier protein] reductase I: fabI.
9) Hexanoyl-[acp] + Malonyl-[acyl-carrier protein] => 3-Oxooctanoyl-[acp]. Hexanoyl-[acp] + Malonyl-[acyl-carrier protein] <=> 3-Oxooctanoyl-[acp] + CO2 + Acyl-carrier protein (R04957, EC 2.3.1.179, 2.3.1.41). Catalysed by 3-oxoacyl-[acyl-carrier-protein] synthase I: fabB; 3-oxoacyl-[acyl-carrier-protein] synthase II: fabF.
10) 3-Oxooctanoyl-[acp] => (3R)-3-Hydroxyoctanoyl-[acyl-carrier protein]. (3R)-3-Hydroxyoctanoyl-[acyl-carrier protein] + NADP+ <=> 3-Oxooctanoyl-[acp] + NADPH + H+ (R04536, EC 1.1.1.100). Catalysed by 3-oxoacyl-[acyl-carrier protein] reductase: fabG, B5T_01585, B5T_02012, B5T_02062, B5T_02779, B5T_03253, B5T_03512, B5T_03947.
11) (3R)-3-Hydroxyoctanoyl-[acyl-carrier protein] => trans-Oct-2-enoyl-[acp]. (3R)-3-Hydroxyoctanoyl-[acyl-carrier protein] <=> trans-Oct-2-enoyl-[acp] + H2O (R04537, EC 4.2.1.59). Catalysed by 3-hydroxyacyl-[acyl-carrier protein] dehydratase / trans-2-decenoyl-[acyl-carrier protein] isomerase: fabA; 3-hydroxyacyl-[acyl-carrier-protein] dehydratase: fabZ.
12) trans-Oct-2-enoyl-[acp] => Octanoyl-[acp]. Octanoyl-[acp] + NAD+ <=> trans-Oct-2-enoyl-[acp] + NADH + H+ (R04958, EC 1.3.1.9). Catalysed by enoyl-[acyl-carrier protein] reductase I: fabI. Alternatively: Octanoyl-[acp] + NADP+ <=> trans-Oct-2-enoyl-[acp] + NADPH + H+ (R04959, EC 1.3.1.10). Catalysed by enoyl-[acyl-carrier protein] reductase I: fabI.
13) Octanoyl-[acp] + Malonyl-[acyl-carrier protein] => 3-Oxodecanoyl-[acp]. Octanoyl-[acp] + Malonyl-[acyl-carrier protein] <=> 3-Oxodecanoyl-[acp] + CO2 + Acyl-carrier protein (R04960, EC 2.3.1.179, 2.3.1.41). Catalysed by 3-oxoacyl-[acyl-carrier-protein] synthase I: fabB; 3-oxoacyl-[acyl-carrier-protein] synthase II: fabF.
14) 3-Oxodecanoyl-[acp] => (3R)-3-Hydroxydecanoyl-[acyl-carrier protein]. (3R)-3-Hydroxydecanoyl-[acyl-carrier protein] + NADP+ <=> 3-Oxodecanoyl-[acp] + NADPH (R04534, EC 1.1.1.100). Catalysed by 3-oxoacyl-[acyl-carrier protein] reductase: fabG, B5T_01585, B5T_02012, B5T_02062, B5T_02779, B5T_03253, B5T_03512, B5T_03947.
15) (3R)-3-Hydroxydecanoyl-[acyl-carrier protein] => trans-Dec-2-enoyl-[acp]. (3R)-3-Hydroxydecanoyl-[acyl-carrier protein] <=> trans-Dec-2-enoyl-[acp] + H2O (R04535, EC 4.2.1.59). Catalysed by 3-hydroxyacyl-[acyl-carrier protein] dehydratase / trans-2-decenoyl-[acyl-carrier protein] isomerase: fabA; 3-hydroxyacyl-[acyl-carrier-protein] dehydratase: fabZ.
16) trans-Dec-2-enoyl-[acp] => Decanoyl-[acp]. Decanoyl-[acp] + NAD+ <=> trans-Dec-2-enoyl-[acp] + NADH + H+ (R04961, EC 1.3.1.9). Catalysed by enoyl-[acyl-carrier protein] reductase I: fabI. Alternatively: Decanoyl-[acp] + NADP+ <=> trans-Dec-2-enoyl-[acp] + NADPH + H+ (R04962, EC 1.3.1.10). Catalysed by enoyl-[acyl-carrier protein] reductase I: fabI.
17) Decanoyl-[acp] + Malonyl-[acyl-carrier protein] => 3-Oxododecanoyl-[acp]. Decanoyl-[acp] + Malonyl-[acyl-carrier protein] <=> 3-Oxododecanoyl-[acp] + CO2 + Acyl-carrier protein (R04963, EC 2.3.1.179, 2.3.1.41). Catalysed by 3-oxoacyl-[acyl-carrier-protein] synthase I: fabB; 3-oxoacyl-[acyl-carrier-protein] synthase II: fabF.
18) 3-Oxododecanoyl-[acp] => (3R)-3-Hydroxydodecanoyl-[acyl-carrier protein]. (3R)-3-Hydroxydodecanoyl-[acyl-carrier protein] + NADP+ <=> 3-Oxododecanoyl-[acp] + NADPH + H+ (R04964, EC 1.1.1.100). Catalysed by 3-oxoacyl-[acyl-carrier protein] reductase: fabG, B5T_01585, B5T_02012, B5T_02062, B5T_02779, B5T_03253, B5T_03512, B5T_03947.
19) (3R)-3-Hydroxydodecanoyl-[acyl-carrier protein] => trans-Dodec-2-enoyl-[acp]. (3R)-3-Hydroxydodecanoyl-[acyl-carrier protein] <=> trans-Dodec-2-enoyl-[acp] + H2O (R04965, EC 4.2.1.59). Catalysed by 3-hydroxyacyl-[acyl-carrier protein] dehydratase / trans-2-decenoyl-[acyl-carrier protein] isomerase: fabA; 3-hydroxyacyl-[acyl-carrier-protein] dehydratase: fabZ.
20) trans-Dodec-2-enoyl-[acp] => Dodecanoyl-[acyl-carrier protein]. Dodecanoyl-[acyl-carrier protein] + NAD+ <=> trans-Dodec-2-enoyl-[acp] + NADH + H+ (R04724, EC 1.3.1.9). Catalysed by enoyl-[acyl-carrier protein] reductase I: fabI. Alternatively: Dodecanoyl-[acyl-carrier protein] + NADP+ <=> trans-Dodec-2-enoyl-[acp] + NADPH + H+ (R04725, EC 1.3.1.10). Catalysed by enoyl-[acyl-carrier protein] reductase I: fabI.
21) Dodecanoyl-[acyl-carrier protein] + Malonyl-[acyl-carrier protein] => 3-Oxotetradecanoyl-[acp]. Dodecanoyl-[acyl-carrier protein] + Malonyl-[acyl-carrier protein] <=> 3-Oxotetradecanoyl-[acp] + CO2 + Acyl-carrier protein (R04726, EC 2.3.1.179, 2.3.1.41). Catalysed by 3-oxoacyl-[acyl-carrier-protein] synthase I: fabB; 3-oxoacyl-[acyl-carrier-protein] synthase II: fabF.
22) 3-Oxotetradecanoyl-[acp] => (3R)-3-Hydroxytetradecanoyl-[acyl-carrier protein]. (3R)-3-Hydroxytetradecanoyl-[acyl-carrier protein] + NADP+ <=> 3-Oxotetradecanoyl-[acp] + NADPH + H+ (R04566, EC 1.1.1.100). Catalysed by 3-oxoacyl-[acyl-carrier protein] reductase: fabG, B5T_01585, B5T_02012, B5T_02062, B5T_02779, B5T_03253, B5T_03512, B5T_03947.
23) (3R)-3-Hydroxytetradecanoyl-[acyl-carrier protein] => trans-Tetradec-2-enoyl-[acp]. (3R)-3-Hydroxytetradecanoyl-[acyl-carrier protein] <=> trans-Tetradec-2-enoyl-[acp] + H2O (R04568, EC 4.2.1.59). Catalysed by 3-hydroxyacyl-[acyl-carrier protein] dehydratase / trans-2-decenoyl-[acyl-carrier protein] isomerase: fabA; 3-hydroxyacyl-[acyl-carrier-protein] dehydratase: fabZ.
24) trans-Tetradec-2-enoyl-[acp] => Tetradecanoyl-[acp]. Tetradecanoyl-[acp] + NAD+ <=> trans-Tetradec-2-enoyl-[acp] + NADH + H+ (R04966, EC 1.3.1.9). Catalysed by enoyl-[acyl-carrier protein] reductase I: fabI. Alternatively: Tetradecanoyl-[acp] + NADP+ <=> trans-Tetradec-2-enoyl-[acp] + NADPH + H+ (R04967, EC 1.3.1.10). Catalysed by enoyl-[acyl-carrier protein] reductase I: fabI.
25) Tetradecanoyl-[acp] + Malonyl-[acyl-carrier protein] => 3-Oxohexadecanoyl-[acp]. Tetradecanoyl-[acp] + Malonyl-[acyl-carrier protein] <=> 3-Oxohexadecanoyl-[acp] + CO2 + Acyl-carrier protein (R04968, EC 2.3.1.179, 2.3.1.41). Catalysed by 3-oxoacyl-[acyl-carrier-protein] synthase I: fabB; 3-oxoacyl-[acyl-carrier-protein] synthase II: fabF.
26) 3-Oxohexadecanoyl-[acp] => (3R)-3-Hydroxypalmitoyl-[acyl-carrier protein]. (3R)-3-Hydroxypalmitoyl-[acyl-carrier protein] + NADP+ <=> 3-Oxohexadecanoyl-[acp] + NADPH + H+ (R04543, EC 1.1.1.100). Catalysed by 3-oxoacyl-[acyl-carrier protein] reductase: fabG, B5T_01585, B5T_02012, B5T_02062, B5T_02779, B5T_03253, B5T_03512, B5T_03947.
27) (3R)-3-Hydroxypalmitoyl-[acyl-carrier protein] => trans-Hexadec-2-enoyl-[acp]. (3R)-3-Hydroxypalmitoyl-[acyl-carrier protein] <=> trans-Hexadec-2-enoyl-[acp] + H2O (R04544, EC 4.2.1.59). Catalysed by 3-hydroxyacyl-[acyl-carrier protein] dehydratase / trans-2-decenoyl-[acyl-carrier protein] isomerase: fabA; 3-hydroxyacyl-[acyl-carrier-protein] dehydratase: fabZ.
28) trans-Hexadec-2-enoyl-[acp] => Hexadecanoyl-[acp]. Hexadecanoyl-[acp] + NAD+ <=> trans-Hexadec-2-enoyl-[acp] + NADH + H+ (R04969, EC 1.3.1.9). Catalysed by enoyl-[acyl-carrier protein] reductase I: fabI. Alternatively: Hexadecanoyl-[acp] + NADP+ <=> trans-Hexadec-2-enoyl-[acp] + NADPH + H+ (R04970, EC 1.3.1.10). Catalysed by enoyl-[acyl-carrier protein] reductase I: fabI.

## beta-Oxidation (module M00087, complete in this genome)
1) Palmitoyl-CoA => trans-Hexadec-2-enoyl-CoA. Palmitoyl-CoA + FAD <=> trans-Hexadec-2-enoyl-CoA + FADH2 (R01279, EC 1.3.8.7, 1.3.8.8, 1.3.99.-). Catalysed by acyl-CoA dehydrogenase: B5T_00108, B5T_00481, B5T_00579, B5T_00949, B5T_01467, B5T_01622, B5T_02011, acd-6 (B5T_02017), B5T_02067, B5T_02471, B5T_03005, B5T_03533, B5T_04219; long-chain-acyl-CoA dehydrogenase: B5T_00099, B5T_02020, B5T_02061, B5T_03556; acyl-CoA dehydrogenase: B5T_01900.
2) trans-Hexadec-2-enoyl-CoA <=> (S)-3-Hydroxyhexadecanoyl-CoA. (S)-3-Hydroxyhexadecanoyl-CoA <=> trans-Hexadec-2-enoyl-CoA + H2O (R04738, EC 4.2.1.17). Catalysed by 3-hydroxyacyl-CoA dehydrogenase / enoyl-CoA hydratase / 3-hydroxybutyryl-CoA epimerase: fadB3 (B5T_02905); 3-hydroxyacyl-CoA dehydrogenase / enoyl-CoA hydratase / 3-hydroxybutyryl-CoA epimerase / enoyl-CoA isomerase: fadB (B5T_01517).
3) (S)-3-Hydroxyhexadecanoyl-CoA <=> 3-Oxopalmitoyl-CoA. (S)-3-Hydroxyhexadecanoyl-CoA + NAD+ <=> 3-Oxopalmitoyl-CoA + NADH + H+ (R04737, EC 1.1.1.35). Catalysed by 3-hydroxyacyl-CoA dehydrogenase / enoyl-CoA hydratase / 3-hydroxybutyryl-CoA epimerase: fadB3; 3-hydroxyacyl-CoA dehydrogenase / enoyl-CoA hydratase / 3-hydroxybutyryl-CoA epimerase / enoyl-CoA isomerase: fadB; 3-hydroxyacyl-CoA dehydrogenase: B5T_01660.
4) 3-Oxopalmitoyl-CoA <=> Tetradecanoyl-CoA + Acetyl-CoA. Tetradecanoyl-CoA + Acetyl-CoA <=> CoA + 3-Oxopalmitoyl-CoA (R03991, EC 2.3.1.16). Catalysed by acetyl-CoA acyltransferase: B5T_01614, B5T_04210, fadA (B5T_00109), atoB1 (B5T_01393), fadA (B5T_01516).
5) Tetradecanoyl-CoA => trans-Tetradec-2-enoyl-CoA. Tetradecanoyl-CoA + FAD <=> trans-Tetradec-2-enoyl-CoA + FADH2 (R03990, EC 1.3.8.7, 1.3.8.8, 1.3.99.-). Catalysed by acyl-CoA dehydrogenase: B5T_00108, B5T_00481, B5T_00579, B5T_00949, B5T_01467, B5T_01622, B5T_02011, acd-6, B5T_02067, B5T_02471, B5T_03005, B5T_03533, B5T_04219; long-chain-acyl-CoA dehydrogenase: B5T_00099, B5T_02020, B5T_02061, B5T_03556; acyl-CoA dehydrogenase: B5T_01900.
6) trans-Tetradec-2-enoyl-CoA <=> (S)-3-Hydroxytetradecanoyl-CoA. (S)-3-Hydroxytetradecanoyl-CoA <=> trans-Tetradec-2-enoyl-CoA + H2O (R04740, EC 4.2.1.17). Catalysed by 3-hydroxyacyl-CoA dehydrogenase / enoyl-CoA hydratase / 3-hydroxybutyryl-CoA epimerase: fadB3; 3-hydroxyacyl-CoA dehydrogenase / enoyl-CoA hydratase / 3-hydroxybutyryl-CoA epimerase / enoyl-CoA isomerase: fadB.
7) (S)-3-Hydroxytetradecanoyl-CoA <=> 3-Oxotetradecanoyl-CoA. (S)-3-Hydroxytetradecanoyl-CoA + NAD+ <=> 3-Oxotetradecanoyl-CoA + NADH (R04739, EC 1.1.1.35). Catalysed by 3-hydroxyacyl-CoA dehydrogenase / enoyl-CoA hydratase / 3-hydroxybutyryl-CoA epimerase: fadB3; 3-hydroxyacyl-CoA dehydrogenase / enoyl-CoA hydratase / 3-hydroxybutyryl-CoA epimerase / enoyl-CoA isomerase: fadB; 3-hydroxyacyl-CoA dehydrogenase: B5T_01660.
8) 3-Oxotetradecanoyl-CoA <=> Lauroyl-CoA + Acetyl-CoA. Lauroyl-CoA + Acetyl-CoA <=> CoA + 3-Oxotetradecanoyl-CoA (R03858, EC 2.3.1.16). Catalysed by acetyl-CoA acyltransferase: B5T_01614, B5T_04210, fadA, atoB1.
9) Lauroyl-CoA => 2-trans-Dodecenoyl-CoA. Lauroyl-CoA + FAD <=> 2-trans-Dodecenoyl-CoA + FADH2 (R03857, EC 1.3.8.7, 1.3.8.8, 1.3.99.-). Catalysed by acyl-CoA dehydrogenase: B5T_00108, B5T_00481, B5T_00579, B5T_00949, B5T_01467, B5T_01622, B5T_02011, acd-6, B5T_02067, B5T_02471, B5T_03005, B5T_03533, B5T_04219; long-chain-acyl-CoA dehydrogenase: B5T_00099, B5T_02020, B5T_02061, B5T_03556; acyl-CoA dehydrogenase: B5T_01900.
10) 2-trans-Dodecenoyl-CoA <=> (S)-3-Hydroxydodecanoyl-CoA. (S)-3-Hydroxydodecanoyl-CoA <=> 2-trans-Dodecenoyl-CoA + H2O (R04170, EC 4.2.1.17). Catalysed by 3-hydroxyacyl-CoA dehydrogenase / enoyl-CoA hydratase / 3-hydroxybutyryl-CoA epimerase: fadB3; 3-hydroxyacyl-CoA dehydrogenase / enoyl-CoA hydratase / 3-hydroxybutyryl-CoA epimerase / enoyl-CoA isomerase: fadB.
11) (S)-3-Hydroxydodecanoyl-CoA <=> 3-Oxododecanoyl-CoA. (S)-3-Hydroxydodecanoyl-CoA + NAD+ <=> 3-Oxododecanoyl-CoA + NADH + H+ (R04741, EC 1.1.1.35). Catalysed by 3-hydroxyacyl-CoA dehydrogenase / enoyl-CoA hydratase / 3-hydroxybutyryl-CoA epimerase: fadB3; 3-hydroxyacyl-CoA dehydrogenase / enoyl-CoA hydratase / 3-hydroxybutyryl-CoA epimerase / enoyl-CoA isomerase: fadB; 3-hydroxyacyl-CoA dehydrogenase: B5T_01660.
12) 3-Oxododecanoyl-CoA <=> Decanoyl-CoA + Acetyl-CoA. Decanoyl-CoA + Acetyl-CoA <=> CoA + 3-Oxododecanoyl-CoA (R04742, EC 2.3.1.16). Catalysed by acetyl-CoA acyltransferase: B5T_01614, B5T_04210, fadA, atoB1.
13) Decanoyl-CoA => trans-Dec-2-enoyl-CoA. Decanoyl-CoA + FAD <=> trans-Dec-2-enoyl-CoA + FADH2 (R04754, EC 1.3.8.7, 1.3.8.8, 1.3.99.-). Catalysed by acyl-CoA dehydrogenase: B5T_00108, B5T_00481, B5T_00579, B5T_00949, B5T_01467, B5T_01622, B5T_02011, acd-6, B5T_02067, B5T_02471, B5T_03005, B5T_03533, B5T_04219; long-chain-acyl-CoA dehydrogenase: B5T_00099, B5T_02020, B5T_02061, B5T_03556; acyl-CoA dehydrogenase: B5T_01900.
14) trans-Dec-2-enoyl-CoA <=> (S)-Hydroxydecanoyl-CoA. (S)-Hydroxydecanoyl-CoA <=> trans-Dec-2-enoyl-CoA + H2O (R04744, EC 4.2.1.17). Catalysed by 3-hydroxyacyl-CoA dehydrogenase / enoyl-CoA hydratase / 3-hydroxybutyryl-CoA epimerase: fadB3; 3-hydroxyacyl-CoA dehydrogenase / enoyl-CoA hydratase / 3-hydroxybutyryl-CoA epimerase / enoyl-CoA isomerase: fadB.
15) (S)-Hydroxydecanoyl-CoA <=> 3-Oxodecanoyl-CoA. (S)-Hydroxydecanoyl-CoA + NAD+ <=> 3-Oxodecanoyl-CoA + NADH + H+ (R04743, EC 1.1.1.35). Catalysed by 3-hydroxyacyl-CoA dehydrogenase: B5T_01660.
16) 3-Oxodecanoyl-CoA <=> Octanoyl-CoA + Acetyl-CoA. Octanoyl-CoA + Acetyl-CoA <=> CoA + 3-Oxodecanoyl-CoA (R03778, EC 2.3.1.16). Catalysed by acetyl-CoA acyltransferase: B5T_01614, B5T_04210, fadA, atoB1.
17) Octanoyl-CoA => trans-Oct-2-enoyl-CoA. Octanoyl-CoA + FAD <=> trans-Oct-2-enoyl-CoA + FADH2 (R03777, EC 1.3.8.7, 1.3.8.8, 1.3.99.-). Catalysed by acyl-CoA dehydrogenase: B5T_00108, B5T_00481, B5T_00579, B5T_00949, B5T_01467, B5T_01622, B5T_02011, acd-6, B5T_02067, B5T_02471, B5T_03005, B5T_03533, B5T_04219; long-chain-acyl-CoA dehydrogenase: B5T_00099, B5T_02020, B5T_02061, B5T_03556; acyl-CoA dehydrogenase: B5T_01900.
18) trans-Oct-2-enoyl-CoA <=> (S)-3-Hydroxyoctanoyl-CoA. (S)-3-Hydroxyoctanoyl-CoA <=> trans-Oct-2-enoyl-CoA + H2O (R04746, EC 4.2.1.17). Catalysed by 3-hydroxyacyl-CoA dehydrogenase / enoyl-CoA hydratase / 3-hydroxybutyryl-CoA epimerase: fadB3; 3-hydroxyacyl-CoA dehydrogenase / enoyl-CoA hydratase / 3-hydroxybutyryl-CoA epimerase / enoyl-CoA isomerase: fadB.
19) (S)-3-Hydroxyoctanoyl-CoA <=> 3-Oxooctanoyl-CoA. (S)-3-Hydroxyoctanoyl-CoA + NAD+ <=> 3-Oxooctanoyl-CoA + NADH + H+ (R04745, EC 1.1.1.35). Catalysed by 3-hydroxyacyl-CoA dehydrogenase / enoyl-CoA hydratase / 3-hydroxybutyryl-CoA epimerase: fadB3; 3-hydroxyacyl-CoA dehydrogenase / enoyl-CoA hydratase / 3-hydroxybutyryl-CoA epimerase / enoyl-CoA isomerase: fadB; 3-hydroxyacyl-CoA dehydrogenase: B5T_01660.
20) 3-Oxooctanoyl-CoA <=> Hexanoyl-CoA + Acetyl-CoA. Hexanoyl-CoA + Acetyl-CoA <=> CoA + 3-Oxooctanoyl-CoA (R04747, EC 2.3.1.16). Catalysed by acetyl-CoA acyltransferase: B5T_01614, B5T_04210, fadA, atoB1.
21) Hexanoyl-CoA => trans-Hex-2-enoyl-CoA. Hexanoyl-CoA + FAD <=> trans-Hex-2-enoyl-CoA + FADH2 (R04751, EC 1.3.8.7, 1.3.8.8, 1.3.99.-). Catalysed by acyl-CoA dehydrogenase: B5T_00108, B5T_00481, B5T_00579, B5T_00949, B5T_01467, B5T_01622, B5T_02011, acd-6, B5T_02067, B5T_02471, B5T_03005, B5T_03533, B5T_04219; long-chain-acyl-CoA dehydrogenase: B5T_00099, B5T_02020, B5T_02061, B5T_03556; acyl-CoA dehydrogenase: B5T_01900.
22) trans-Hex-2-enoyl-CoA <=> (S)-Hydroxyhexanoyl-CoA. (S)-Hydroxyhexanoyl-CoA <=> trans-Hex-2-enoyl-CoA + H2O (R04749, EC 4.2.1.17). Catalysed by 3-hydroxyacyl-CoA dehydrogenase / enoyl-CoA hydratase / 3-hydroxybutyryl-CoA epimerase: fadB3; 3-hydroxyacyl-CoA dehydrogenase / enoyl-CoA hydratase / 3-hydroxybutyryl-CoA epimerase / enoyl-CoA isomerase: fadB.
23) (S)-Hydroxyhexanoyl-CoA <=> 3-Oxohexanoyl-CoA. (S)-Hydroxyhexanoyl-CoA + NAD+ <=> 3-Oxohexanoyl-CoA + NADH + H+ (R04748, EC 1.1.1.35). Catalysed by 3-hydroxyacyl-CoA dehydrogenase / enoyl-CoA hydratase / 3-hydroxybutyryl-CoA epimerase: fadB3; 3-hydroxyacyl-CoA dehydrogenase / enoyl-CoA hydratase / 3-hydroxybutyryl-CoA epimerase / enoyl-CoA isomerase: fadB; 3-hydroxyacyl-CoA dehydrogenase: B5T_01660.
24) 3-Oxohexanoyl-CoA <=> Butanoyl-CoA + Acetyl-CoA. Acetyl-CoA + Butanoyl-CoA <=> CoA + 3-Oxohexanoyl-CoA (R01177, EC 2.3.1.16, 2.3.1.9). Catalysed by acetyl-CoA C-acetyltransferase: B5T_00675, B5T_00698, B5T_01459, B5T_01614, B5T_02068, fadA (B5T_02906), atoB (B5T_03038), fadAx (B5T_03372), B5T_04210; acetyl-CoA acyltransferase: B5T_01614, B5T_04210, fadA, atoB1.
25) Butanoyl-CoA <=> Crotonoyl-CoA. Butanoyl-CoA + FAD <=> FADH2 + Crotonoyl-CoA (R01175, EC 1.3.8.7, 1.3.99.-). Catalysed by acyl-CoA dehydrogenase: B5T_00108, B5T_00481, B5T_00579, B5T_00949, B5T_01467, B5T_01622, B5T_02011, acd-6, B5T_02067, B5T_02471, B5T_03005, B5T_03533, B5T_04219; acyl-CoA dehydrogenase: B5T_01900.
26) Crotonoyl-CoA <=> (S)-3-Hydroxybutanoyl-CoA. (S)-3-Hydroxybutanoyl-CoA <=> Crotonoyl-CoA + H2O (R03026, EC 4.2.1.17). Catalysed by 3-hydroxyacyl-CoA dehydrogenase / enoyl-CoA hydratase / 3-hydroxybutyryl-CoA epimerase: fadB3; 3-hydroxyacyl-CoA dehydrogenase / enoyl-CoA hydratase / 3-hydroxybutyryl-CoA epimerase / enoyl-CoA isomerase: fadB.
27) (S)-3-Hydroxybutanoyl-CoA <=> Acetoacetyl-CoA. (S)-3-Hydroxybutanoyl-CoA + NAD+ <=> Acetoacetyl-CoA + NADH + H+ (R01975, EC 1.1.1.35). Catalysed by 3-hydroxyacyl-CoA dehydrogenase / enoyl-CoA hydratase / 3-hydroxybutyryl-CoA epimerase: fadB3; 3-hydroxyacyl-CoA dehydrogenase / enoyl-CoA hydratase / 3-hydroxybutyryl-CoA epimerase / enoyl-CoA isomerase: fadB; 3-hydroxyacyl-CoA dehydrogenase: B5T_01660.
28) Acetoacetyl-CoA <=> Acetyl-CoA. 2 Acetyl-CoA <=> CoA + Acetoacetyl-CoA (R00238, EC 2.3.1.16, 2.3.1.9). Catalysed by acetyl-CoA C-acetyltransferase: B5T_00675, B5T_00698, B5T_01459, B5T_01614, B5T_02068, fadA, atoB, fadAx, B5T_04210; acetyl-CoA acyltransferase: B5T_01614, B5T_04210, fadA, atoB1.

## Fatty acid biosynthesis, initiation (module M00082, complete in this genome)
1) Acetyl-CoA => Malonyl-CoA. ATP + Acetyl-CoA + HCO3- <=> ADP + Orthophosphate + Malonyl-CoA (R00742, EC 6.4.1.2). Catalysed by acetyl-CoA carboxylase, biotin carboxylase subunit: accC (B5T_01016); acetyl-CoA carboxylase carboxyl transferase subunit alpha: accA (B5T_01937); acetyl-CoA carboxylase carboxyl transferase subunit beta: accD (B5T_02631); acetyl-CoA carboxylase biotin carboxyl carrier protein: accB (B5T_01017).
2) Malonyl-CoA => Malonyl-[acyl-carrier protein]. Malonyl-CoA + Acyl-carrier protein <=> CoA + Malonyl-[acyl-carrier protein] (R01626, EC 2.3.1.39). Catalysed by [acyl-carrier-protein] S-malonyltransferase: fabD (B5T_02732).
3) From the substrate of step 1: Acetyl-CoA => Acetyl-[acyl-carrier protein]. Reaction R01624. No gene is listed for this step.
4) Acetyl-[acyl-carrier protein] + Malonyl-[acyl-carrier protein] => Acetoacetyl-[acp]. Reaction R04355 (fabB, fabF), as in step 1 of module M00083.
  Alternative to steps 3-4: Acetyl-CoA + Malonyl-[acyl-carrier protein] => Acetoacetyl-[acp]. Acetyl-CoA + Malonyl-[acyl-carrier protein] <=> Acetoacetyl-[acp] + CoA + CO2 (R10707, EC 2.3.1.180). Catalysed by acetoacetyl-[acyl-carrier protein] synthase: fabB3 (B5T_03373).

## Further reactions
  Hexadecanoic acid => Palmitoyl-CoA. ATP + Hexadecanoic acid + CoA <=> AMP + Palmitoyl-CoA + Diphosphate (R01280, EC 6.2.1.3). Catalysed by long-chain-fatty-acid---CoA ligase: B5T_00561, fadD3 (B5T_01153), B5T_02060, B5T_03697, fadD (B5T_03813), B5T_04108, B5T_04396.
  Hexadecanoyl-[acp] => 3-Oxostearoyl-[acp]. Hexadecanoyl-[acp] + Malonyl-[acyl-carrier protein] <=> 3-Oxostearoyl-[acp] + Acyl-carrier protein + CO2 (R07762, EC 2.3.1.179, 2.3.1.41). Catalysed by 3-oxoacyl-[acyl-carrier-protein] synthase I: fabB; 3-oxoacyl-[acyl-carrier-protein] synthase II: fabF.
  3-Oxostearoyl-[acp] => (3R)-3-Hydroxyoctadecanoyl-[acyl-carrier protein]. 3-Oxostearoyl-[acp] + NADPH + H+ <=> (3R)-3-Hydroxyoctadecanoyl-[acyl-carrier protein] + NADP+ (R07763, EC 1.1.1.100). Catalysed by 3-oxoacyl-[acyl-carrier protein] reductase: fabG, B5T_01585, B5T_02012, B5T_02062, B5T_02779, B5T_03253, B5T_03512, B5T_03947.
  (3R)-3-Hydroxyoctadecanoyl-[acyl-carrier protein] => (2E)-Octadecenoyl-[acp]. (3R)-3-Hydroxyoctadecanoyl-[acyl-carrier protein] <=> (2E)-Octadecenoyl-[acp] + H2O (R07764, EC 2.3.1.-, 4.2.1.-). Catalysed by 3-hydroxyacyl-[acyl-carrier-protein] dehydratase: fabZ.
  (2E)-Octadecenoyl-[acp] => Octadecanoyl-[acyl-carrier protein]. (2E)-Octadecenoyl-[acp] + NADH + H+ <=> Octadecanoyl-[acyl-carrier protein] + NAD+ (R07765, EC 1.3.1.9). Catalysed by enoyl-[acyl-carrier protein] reductase I: fabI.
  Links Stearoyl-CoA and Oleoyl-CoA. Stearoyl-CoA + 2 Ferrocytochrome b5 + Oxygen + 2 H+ <=> Oleoyl-CoA + 2 Ferricytochrome b5 + 2 H2O (R02222, EC 1.14.19.1). Catalysed by stearoyl-CoA desaturase (Delta-9 desaturase): B5T_00213.
  Links Stearoyl-CoA and Oleoyl-CoA. Stearoyl-CoA + NADPH + H+ + Oxygen <=> Oleoyl-CoA + NADP+ + 2 H2O (R12048, EC 1.14.19.-). Catalysed by NADPH-dependent stearoyl-CoA 9-desaturase: desA3_2 (B5T_01454), B5T_02519; stearoyl-CoA 9-desaturase NADPH oxidoreductase: B5T_01453, B5T_02520.

## Modules complete in this genome
  beta-Oxidation, acyl-CoA synthesis (M00086)
  Fatty acid biosynthesis, initiation (M00082)
  Fatty acid biosynthesis, elongation (M00083)
  beta-Oxidation (M00087)
